all_models_refined (auz107/DS_Lab), a genome-scale metabolic model of Klebsiella pneumoniae: subsystems with one or two reactions

Glycerolipid Metabolism
- Glycerol => 3-Hydroxypropanal + H2O in the cytosol. Glycerol dehydratase (EC 4.2.1.30), encoded by (KPN_03487 and KPN_03488 and KPN_03489) or (KPN_03206 and KPN_03205 and KPN_03207).
- 3-Hydroxypropanal + H+ + NADH => 1,3-Propanediol + NAD+ in the cytosol. 1,3-propanediol dehydrogenase (EC 1.1.1.202), encoded by KPN_03491.

Amino acid, ala
- 2-Oxoglutarate + L-Alanine <=> L-Glutamate + Pyruvate in the cytosol. L-alanine transaminase (EC 2.6.1.2), no gene assigned.

Tranport
- Benzoate [extracellular space] <=> Benzoate [cytosol]. benzoate transport (diffusion), encoded by KPN_SPONT.
- Protoheme [periplasm] => Protoheme [extracellular space]. protoheme transport irreversible out via diffusion (periplasm to extracellular), no gene assigned.

Alanine Aspartate Metabolism
- D-Alanine + FAD + H2O => FADH2 + Ammonium + Pyruvate in the cytosol. D-Amino acid dehydrogenase (EC 1.4.99.1), encoded by KPN_02309.

Tranport, Inner Membrane
- 2-Dehydro-3-deoxy-D-gluconate [periplasm] + H+ [periplasm] <=> 2-Dehydro-3-deoxy-D-gluconate [cytosol] + H+ [cytosol]. 2-dehydro-3-deoxy-D-gluconate transport via proton symport, reversible (periplasm), encoded by KPN_01123.

Transport, Extracellular
- Ethanolamine [extracellular space] <=> Ethanolamine [cytosol]. ethanolamine transport via diffusion (extracellular), encoded by KPN_02768.

Glutamate metabolism
- ATP + L-Glutamate + Ammonium => ADP + L-Glutamine + H+ + Phosphate in the cytosol. glutamine synthetase (EC 6.3.1.2), encoded by KPN_04178 or KPN_01021.

Glyoxylate Metabolism
- Glyoxylate + H+ + NADH => Glycolate + NAD+ in the cytosol. Glycolate dehydrogenase (NAD) (EC 1.1.1.26, 1.1.1.29, 1.1.1.79), encoded by KPN_01056 or KPN_03915.
- Glyoxylate + H+ + NADPH => Glycolate + NADP+ in the cytosol. Glycolate dehydrogenase (NADP) (EC 1.1.1.79), encoded by KPN_01056 or KPN_03915.

Purine Metabolism, Transport
- Guanine [periplasm] <=> Guanine [cytosol]. Guanine transport via diffusion (periplasm), encoded by KPN_01664.

Glycerolipid metabolism
- H+ + D-Lactaldehyde + NADH => (R)-Propane-1,2-diol + NAD+ in the cytosol. lacaldehyde reductase (R-propane-1,2-diol forming), irreversible, encoded by KPN_03150.
- H+ + L-Lactaldehyde + NADH => (S)-Propane-1,2-diol + NAD+ in the cytosol. lacaldehyde reductase (S-propane-1,2-diol forming), irreversible, encoded by KPN_03150.

Riboflavin Metabolism
- 5-Amino-6-(5'-phosphoribitylamino)uracil + H2O => 4-(1-D-Ribitylamino)-5-aminouracil + Phosphate in the cytosol. pyrimidine phosphatase (EC 3.1.3.-, 3.1.3.104), encoded by KPN_04397.

Nucleotide Metabolism
- H+ [periplasm] + Thymine [cytosol] => H+ [cytosol] + Thymine [periplasm]. thymine transport out via proton antiport (periplasm), no gene assigned.

Thiamine Metabolism
- H2O + Thiamin => 4-Amino-5-hydroxymethyl-2-methylpyrimidine + 4-Methyl-5-(2-hydroxyethyl)-thiazole + H+ in the cytosol. thiaminase (EC 3.5.99.2), encoded by KPN_01799.

Tryptophan metabolism
- 2-Oxoglutarate + L-Tryptophan <=> L-Glutamate + Indolepyruvate in the cytosol. tryptophan transaminase (EC 2.6.1.27), encoded by KPN_01365 or KPN_04441.

Urea Cycle
- 2 H+ + H2O + Urea => CO2 + 2 Ammonium in the cytosol. urease (EC 3.5.1.5), encoded by KPN_03466 and KPN_03467 and KPN_03465.